Drug metabolism in Escherichia coli KTE178
Subsystem of AGORA2 Escherichia coli KTE178, a genome-scale metabolic model of Escherichia coli KTE178, version 2.01. It holds 182 reactions and 4 genes.

1. 1-hydroxy S-ibuprofen beta-glucuronidase
   1-hydroxy S-ibuprofen-glucuronide + H2O -> 1-hydroxy S-ibuprofen + D-glucuronate + H+  (cytosol)
   Genes: 1181726.3.2384_56.peg

2. 1-OH-midazolam-glucuronide beta-glucuronidase
   1-OH-midazolam-glucuronide + H2O -> 1-OH-midazolam + D-glucuronate  (cytosol)
   Genes: 1181726.3.2384_56.peg

3. 2-hydroxy-atorvastatin-acyl-glucuronide beta-glucuronidase
   2-hydroxy-atorvastatin-acyl-glucuronide + H2O -> 2-hydroxy-atorvastatin-acid / ortho-hydroxy-atorvastatin acid + D-glucuronate + H+  (cytosol)
   Genes: 1181726.3.2384_56.peg

4. 2-hydroxy-atorvastatin-lactone-glucuronide beta-glucuronidase
   2-hydroxy-atorvastatin-lactone-glucuronide + H2O -> 2-hydroxy-atorvastatin-lactone / ortho-hydroxy-atorvastatin lactone + D-glucuronate  (cytosol)
   Genes: 1181726.3.2384_56.peg

5. 2-hydroxy-S-ibuprofen beta-glucuronidase
   2-hydroxy S-ibuprofen-glucuronide + H2O -> 2-hydroxy-S-ibuprofen + D-glucuronate + H+  (cytosol)
   Genes: 1181726.3.2384_56.peg

6. 2-Hydroxy Carbamazepine Glucuronide beta-glucuronidase
   2-Hydroxy Carbamazepine Glucuronide + H2O -> 2-Hydroxycarbamazepine + D-glucuronate  (cytosol)
   Genes: 1181726.3.2384_56.peg

7. 2-Hydroxymetronidazole Glucuronide beta-glucuronidase
   2-Hydroxymetronidazole Glucuronide + H2O -> 2-Hydroxymetronidazole + D-glucuronate  (cytosol)
   Genes: 1181726.3.2384_56.peg

8. 3-hydroxy S-ibuprofen beta-glucuronidase
   3-hydroxy S-ibuprofen-glucuronide + H2O -> 3-hydroxy S-ibuprofen + D-glucuronate + H+  (cytosol)
   Genes: 1181726.3.2384_56.peg

9. 3-Hydroxy Carbamazepine Glucuronide beta-glucuronidase
   3-Hydroxy Carbamazepine Glucuronide + H2O -> 3-Hydroxycarbamazepine + D-glucuronate  (cytosol)
   Genes: 1181726.3.2384_56.peg

10. 3-Hydroxydesloratadine Glucuronide beta-glucuronidase
   3-Hydroxydesloratadine Glucuronide + H2O -> 3-Hydroxydesloratadine + D-glucuronate  (cytosol)
   Genes: 1181726.3.2384_56.peg

11. 3-Hydroxy N-Desethylamiodarone Glucuronide (3-Hydroxy_MDEA_Glc) (M15) beta-glucuronidase
   3-Hydroxy N-Desethylamiodarone Glucuronide (3-Hydroxy_MDEA_Glc) (M15) + H2O -> 3-Hydroxy N-Desethylamiodarone (3-Hydroxy_MDEA) (M8) + D-glucuronate  (cytosol)
   Genes: 1181726.3.2384_56.peg

12. 3-Hydroxymorphinan O-Glucuronide beta-glucuronidase
   3-Hydroxymorphinan O-Glucuronide + H2O -> 3-Hydroxymorphinan + D-glucuronate  (cytosol)
   Genes: 1181726.3.2384_56.peg

13. 4-Dehydroxytempol 1-O-Glucuronide beta-glucuronidase
   4-Dehydroxytempol 1-O-Glucuronide + H2O -> 4-Dehydroxytempol + D-glucuronate + H+  (cytosol)
   Genes: 1181726.3.2384_56.peg

14. 4-OH-midazolam-glucuronide beta-glucuronidase
   4-OH-midazolam-glucuronide + H2O -> 4-OH-midazolam + D-glucuronate  (cytosol)
   Genes: 1181726.3.2384_56.peg

15. 4-Hydroxydiclofenac Glucuronide beta-glucuronidase
   4-Hydroxydiclofenac Glucuronide + H2O -> 4-Hydroxydiclofenac + D-glucuronate + H+  (cytosol)
   Genes: 1181726.3.2384_56.peg

16. 4-Hydroxybenzyl Ketoprofen Glucuronide beta-glucuronidase
   4-Hydroxybenzyl Ketoprofen Glucuronide + H2O -> 4-Hydroxybenzyl Ketoprofen + D-glucuronate + H+  (cytosol)
   Genes: 1181726.3.2384_56.peg

17. 4-Hydroxy Levamisole Glucuronide beta-glucuronidase
   4-Hydroxy Levamisole Glucuronide + H2O -> 4-Hydroxy Levamisole (M1) + D-glucuronate  (cytosol)
   Genes: 1181726.3.2384_56.peg

18. 4-Hydroxymethamphetamine Glucuronide beta-glucuronidase
   4-Hydroxymethamphetamine Glucuronide + H2O -> 4-Hydroxymethamphetamine + D-glucuronate + H+  (cytosol)
   Genes: 1181726.3.2384_56.peg

19. 4-Hydroxypropranolol Glucuronide beta-glucuronidase
   4-Hydroxypropranolol Glucuronide + H2O -> 4-Hydroxypropanolol + D-glucuronate  (cytosol)
   Genes: 1181726.3.2384_56.peg

20. 4-Hydroxy Triazolam Glucuronide beta-glucuronidase
   4-Hydroxy Triazolam Glucuronide + H2O -> 4-Hydroxytriazolam + D-glucuronate  (cytosol)
   Genes: 1181726.3.2384_56.peg

21. 4-Hydroxyvoriconazole Glucuronide beta-glucuronidase
   4-Hydroxyvoriconazole Glucuronide + H2O -> 4-Hydroxyvoriconazole + D-glucuronate + H+  (cytosol)
   Genes: 1181726.3.2384_56.peg

22. Dihydrouracil Dehydrogenase (NADP) (5,6-dihydro-fluorouracil)
   5,6-Dihydro-5-fluorouracil + NADP+ <-> 5-Fluorouracil + H+ + NADPH  (cytosol)
   Genes: 1181726.3.3017_36.peg

23. 5-hydroxy-fluvastatin-glucuronide beta-glucuronidase
   5-hydroxy-fluvastatin-glucuronide + H2O -> 5-hydroxy-fluvastatin + D-glucuronate  (cytosol)
   Genes: 1181726.3.2384_56.peg

24. 5-Hydroxy-Sulfapyridine-O-Glucuronide beta-glucuronidase
   5-Hydroxy-Sulfapyridine-O-Glucuronide + H2O -> 5-Hydroxy-Sulfapyridine + D-glucuronate + H+  (cytosol)
   Genes: 1181726.3.2384_56.peg

25. 6-beta-OH-gliclazide-glucuronide beta-glucuronidase
   6-beta-OH-gliclazide-glucuronide + H2O -> 6-beta-OH-gliclazide + D-glucuronate  (cytosol)
   Genes: 1181726.3.2384_56.peg

26. 6-hydroxy-fluvastatin-glucuronide beta-glucuronidase
   6-hydroxy-fluvastatin-glucuronide + H2O -> 6-hydroxy-fluvastatin + D-glucuronate  (cytosol)
   Genes: 1181726.3.2384_56.peg

27. 7-beta-OH-gliclazide beta-glucuronidase
   7-beta-OH-gliclazide-glucuronide + H2O -> 7-beta-OH-gliclazide + D-glucuronate  (cytosol)
   Genes: 1181726.3.2384_56.peg

28. 7-hydroxy-Efavirenz Glucuronide beta-glucuronidase
   7-hydroxy-Efavirenz Glucuronide + H2O -> 7-hydroxy-Efavirenz + D-glucuronate + H+  (cytosol)
   Genes: 1181726.3.2384_56.peg

29. 8 14-Dihydroxyefavirenz Glucuronide beta-glucuronidase
   8,14-Dihydroxyefavirenz Glucuronide + H2O -> 8,14-Dihydroxyefavirenz + D-glucuronate + H+  (cytosol)
   Genes: 1181726.3.2384_56.peg

30. 8-hydroxy-Efavirenz Glucuronide beta-glucuronidase
   8-hydroxy-Efavirenz Glucuronide + H2O -> 8-hydroxy-Efavirenz + D-glucuronate + H+  (cytosol)
   Genes: 1181726.3.2384_56.peg

31. 5-aminosalicylic acid acetylation
   5-Aminosalicylic Acid (Mesalamine) + Acetyl-CoA -> N-Acetyl-5-Aminosalicylic Acid + CoA  (cytosol)
   Genes: 1181726.3.2220_48.peg

32. Acetaminophen glucuronide beta-glucuronidase
   Acetaminophen glucuronide + H2O -> acetaminophen/ paracetamol + D-glucuronate  (cytosol)
   Genes: 1181726.3.2384_56.peg

33. Acetaminophen Glucuronide beta-glucuronidase
   Acetaminophen Glucuronide + H2O -> acetaminophen/ paracetamol + D-glucuronate  (cytosol)
   Genes: 1181726.3.2384_56.peg

34. Acetyl 4-Aminobenzoylglycine Glucuronide beta-glucuronidase
   Acetyl 4-Aminobenzoylglycine Glucuronide + H2O -> Acetyl 4-Aminobenzoylglycine + D-glucuronate  (cytosol)
   Genes: 1181726.3.2384_56.peg

35. Glycerone Phosphate Phosphohydrolase (Fostamatinib), periplasmatic
   O2 [periplasm] + R788 (Fostamatinib) [periplasm] -> CO2 [periplasm] + H+ [cytosol] + phosphate [cytosol] + R406 [periplasm]

36. 4-Hydroxyalprazolam Glucuronide beta-glucuronidase
   4-Hydroxyalprazolam Glucuronide + H2O -> 4-Hydroxyalprazolam + D-glucuronate  (cytosol)
   Genes: 1181726.3.2384_56.peg

37. Alpha-Hydroxyalprazolam Glucuronide beta-glucuronidase
   Alpha-Hydroxyalprazolam Glucuronide + H2O -> Alpha-Hydroxyalprazolam + D-glucuronate  (cytosol)
   Genes: 1181726.3.2384_56.peg

38. Desmethylalfentanil Glucuronide (AM14 Glucuronide) beta-glucuronidase
   Desmethylalfentanil Glucuronide (AM14 Glucuronide) + H2O -> Desmethylalfentanil (AM14) + D-glucuronate + H+  (cytosol)
   Genes: 1181726.3.2384_56.peg

39. AM1c-glucuronide (cyclosporine) beta-glucuronidase
   AM1c-glucuronide (cyclosporine) + H2O -> AM1c (cyclosporine) + D-glucuronate  (cytosol)
   Genes: 1181726.3.2384_56.peg

40. N-(4-Hydroxyphenyl)Propanamide Glucuronide (AM5 Glucuronide) beta-glucuronidase
   N-(4-Hydroxyphenyl)Propanamide Glucuronide (AM5 Glucuronide) + H2O -> N-(4-Hydroxyphenyl)Propanamide (AM5) + D-glucuronate + H+  (cytosol)
   Genes: 1181726.3.2384_56.peg

41. Desmethylnoralfentanil Glucuronide (AM6 Glucuronide) beta-glucuronidase
   Desmethylnoralfentanil Glucuronide (AM6 Glucuronide) + H2O -> Desmethylnoralfentanil (AM6) + D-glucuronate + H+  (cytosol)
   Genes: 1181726.3.2384_56.peg

42. Carboxylamiodarone Glucuronide (M19) beta-glucuronidase
   Carboxylamiodarone Glucuronide (M19) + H2O -> Carboxylamiodarone (M12) + D-glucuronate + H+  (cytosol)
   Genes: 1181726.3.2384_56.peg

43. Amiodarone Glucuronide (M16) beta-glucuronidase
   Amiodarone Glucuronide (M16) + H2O -> Amiodarone + D-glucuronate + H+  (cytosol)
   Genes: 1181726.3.2384_56.peg

44. Amantadine M6 Glucuronide beta-glucuronidase
   Amantadine M6 Glucuronide + H2O -> Oxidation Product Of M3 M6 + D-glucuronate  (cytosol)
   Genes: 1181726.3.2384_56.peg

45. 4-Aminobenzoylglycine Glucuronide beta-glucuronidase
   4-Aminobenzoylglycine Glucuronide + H2O -> 4-Aminobenzoylglycine + D-glucuronate  (cytosol)
   Genes: 1181726.3.2384_56.peg

46. atorvastatin-acyl-glucuronide / G2 beta-glucuronidase
   atorvastatin-acyl-glucuronide / G2 -> atorvastatin-lactone + D-glucuronate  (cytosol)
   Genes: 1181726.3.2384_56.peg

47. atorvastatin-ether-glucuronide -G1 beta-glucuronidase
   atorvastatin-ether-glucuronide -G1 + 2 H2O -> atorvastatin-acid + 2 D-glucuronate  (cytosol)
   Genes: 1181726.3.2384_56.peg

48. atorvastatin-lactone-ether-glucuronide / G3 beta-glucuronidase
   atorvastatin-lactone-ether-glucuronide / G3 + H2O -> atorvastatin-lactone + D-glucuronate  (cytosol)
   Genes: 1181726.3.2384_56.peg

49. Bis-(P-Hydroxy-Phenyl)-Pyridyl-2-Methane Glucuronide beta-glucuronidase
   Bis-(P-Hydroxy-Phenyl)-Pyridyl-2-Methane Glucuronide + H2O -> (Bis-(P-Hydroxyphenyl)-Pyridyl-2-Methane + D-glucuronate + H+  (cytosol)
   Genes: 1181726.3.2384_56.peg

50. BILR M10 beta-glucuronidase
   BILR M10 + H2O -> BILR 355 + D-glucuronate + H+  (cytosol)
   Genes: 1181726.3.2384_56.peg

51. BILR M12 beta-glucuronidase
   BILR M12 + H2O -> BILR M7 + D-glucuronate + H+  (cytosol)
   Genes: 1181726.3.2384_56.peg

52. BILR M15 beta-glucuronidase
   BILR M15 + H2O -> BILR M14 + D-glucuronate + H+  (cytosol)
   Genes: 1181726.3.2384_56.peg

53. BILR M16 beta-glucuronidase
   BILR M16 + H2O -> BILR 355 + D-glucuronate + H+  (cytosol)
   Genes: 1181726.3.2384_56.peg

54. Bosentan Glucuronide beta-glucuronidase
   Bosentan Glucuronide + H2O -> Bosentan + D-glucuronate + H+  (cytosol)
   Genes: 1181726.3.2384_56.peg

55. Benzoic Acid Glucuronide beta-glucuronidase
   Benzoic Acid Glucuronide + H2O -> benzoate + D-glucuronate + H+  (cytosol)
   Genes: 1181726.3.2384_56.peg

56. S-carboxy ibuprofen beta-glucuronidase
   S-carboxy ibuprofen glucuronide + H2O -> S-carboxy ibuprofen + D-glucuronate + H+  (cytosol)
   Genes: 1181726.3.2384_56.peg

57. Carbamazepine Glucuronide beta-glucuronidase
   Carbamazepine Glucuronide + H2O -> Carbamazepine + D-glucuronate  (cytosol)
   Genes: 1181726.3.2384_56.peg

58. Cytochrome Cbb3 oxidase (Ubiquinol), periplasmatic
   4 H+ [cytosol] + 0.5 O2 [cytosol] + Ubiquinol-8 [cytosol] -> H2O [cytosol] + 4 H+ [periplasm] + Ubiquinone-8 [cytosol]

59. CD6168 Glucuronide beta-glucuronidase
   CD6168 Glucuronide + H2O -> CD6168 + D-glucuronate + 2 H+  (cytosol)
   Genes: 1181726.3.2384_56.peg

60. Chloramphenicol 3-Glucuronide beta-glucuronidase
   Chloramphenicol 3-Glucuronide + H2O -> Chloramphenicol + D-glucuronate  (cytosol)
   Genes: 1181726.3.2384_56.peg

61. Carboxycelecoxib Glucuronide beta-glucuronidase
   Carboxycelecoxib Glucuronide + H2O -> Carboxycelecoxib + D-glucuronate + H+  (cytosol)
   Genes: 1181726.3.2384_56.peg

62. Celecoxib Glucuronide beta-glucuronidase
   Celecoxib Glucuronide + H2O -> Celecoxib + D-glucuronate  (cytosol)
   Genes: 1181726.3.2384_56.peg

63. Clopidogrel Acyl-Beta-D-Glucuronide beta-glucuronidase
   Clopidogrel Acyl-Beta-D-Glucuronide + H2O -> Clopidogrel Carboxylic Acid + D-glucuronate  (cytosol)
   Genes: 1181726.3.2384_56.peg

64. cerivastatin-M1-glucuronide beta-glucuronidase
   cerivastatin-M1-glucuronide + H2O -> cerivastatin-M1 + D-glucuronate  (cytosol)
   Genes: 1181726.3.2384_56.peg

65. cerivastatin-M23-glucuronide beta-glucuronidase
   cerivastatin-M23-glucuronide + H2O -> cerivastatin-M23 + D-glucuronate  (cytosol)
   Genes: 1181726.3.2384_56.peg

66. Deaminated Amiodarone Glucuronide (M14) beta-glucuronidase
   Deaminated Amiodarone Glucuronide (M14) + H2O -> Deaminated Amiodarone (M5) + D-glucuronate  (cytosol)
   Genes: 1181726.3.2384_56.peg

67. Diclofenac Acyl Glucuronide beta-glucuronidase
   Diclofenac Acyl Glucuronide + H2O -> Diclofenac + D-glucuronate + H+  (cytosol)
   Genes: 1181726.3.2384_56.peg

68. Di-N-Desethylamiodarone Glucuronide Conjugate (DDEA_Glc) beta-glucuronidase
   Di-N-Desethylamiodarone Glucuronide Conjugate (DDEA_Glc) + H2O -> Di-N-Desethylamiodarone (DDEA) + D-glucuronate  (cytosol)
   Genes: 1181726.3.2384_56.peg

69. Desmethylastemozole Glucuronide beta-glucuronidase
   Desmethylastemozole Glucuronide + H2O -> Desmethylastemizole + D-glucuronate  (cytosol)
   Genes: 1181726.3.2384_56.peg

70. Digoxin 16-Glucuronide beta-glucuronidase
   Digoxin 16-Glucuronide + H2O -> Digoxin + D-glucuronate + H+  (cytosol)
   Genes: 1181726.3.2384_56.peg

71. Deleobuvir Glucuronide beta-glucuronidase
   Deleobuvir Glucuronide + H2O -> Deleobuvir + D-glucuronate + 2 H+  (cytosol)
   Genes: 1181726.3.2384_56.peg

72. Donepezil Metabolite M11 beta-glucuronidase
   Donepezil Metabolite M11 + H2O -> 6-O-Desmethyldonepezil + D-glucuronate  (cytosol)
   Genes: 1181726.3.2384_56.peg

73. Donepezil Metabolite M12 beta-glucuronidase
   Donepezil Metabolite M12 + H2O -> 5-O-Desmethyl Donepezil + D-glucuronate  (cytosol)
   Genes: 1181726.3.2384_56.peg

74. Donepezil Metabolite M13 beta-glucuronidase
   Donepezil Metabolite M13 + H2O -> Donepezil Metabolite M9 + D-glucuronate  (cytosol)
   Genes: 1181726.3.2384_56.peg

75. Donepezil Metabolite M14 beta-glucuronidase
   Donepezil Metabolite M14 + H2O -> Donepezil Metabolite M9 + D-glucuronate  (cytosol)
   Genes: 1181726.3.2384_56.peg

76. Etravarine Dihydroxylated Glucuronide beta-glucuronidase
   Etravarine Dihydroxylated Glucuronide + H2O -> Etravarine Dihydroxylated (M4, M5, M6) + D-glucuronate + H+  (cytosol)
   Genes: 1181726.3.2384_56.peg

77. Dihydroxyvoriconazole Glucuronide beta-glucuronidase
   Dihydroxyvoriconazole Glucuronide + H2O -> Dihydroxyvoriconazole + D-glucuronate + H+  (cytosol)
   Genes: 1181726.3.2384_56.peg

78. Dextrorphan O-Glucuronide beta-glucuronidase
   Dextrorphan O-Glucuronide + H2O -> Dextrorphan + D-glucuronate + H+  (cytosol)
   Genes: 1181726.3.2384_56.peg

79. Efavirenz Glucuronide beta-glucuronidase
   Efavirenz Glucuronide + H2O -> Efavirenz + D-glucuronate + H+  (cytosol)
   Genes: 1181726.3.2384_56.peg

80. Eltrombopag Glucuronide (M2) beta-glucuronidase
   Eltrombopag Glucuronide (M2) + H2O -> Eltrombopag + D-glucuronate + H+  (cytosol)
   Genes: 1181726.3.2384_56.peg

81. Eltrombopag M4 (Glucuronide Conjugate) beta-glucuronidase
   Eltrombopag M4 (Glucuronide Conjugate) + H2O -> D-glucuronate + H+ + Sb_Y (Intermediate Of M4)  (cytosol)
   Genes: 1181726.3.2384_56.peg

82. Estradiol-17-glucuronide beta-glucuronidase
   17beta-estradiol 3-glucosiduronic acid + H2O -> Estradiol c + D-glucuronate + H+  (cytosol)
   Genes: 1181726.3.2384_56.peg

83. Estriol-16-glucuronide beta-glucuronidase
   16-Glucuronide-estriol + H2O -> Estriol c + D-glucuronate + H+  (cytosol)
   Genes: 1181726.3.2384_56.peg

84. Estrone-3-glucuronide beta-glucuronidase
   estrone 3-glucosiduronic acid + H2O -> Estrone cytosol + D-glucuronate + H+  (cytosol)
   Genes: 1181726.3.2384_56.peg

85. Ezetimibe Glucuronide beta-glucuronidase
   Ezetimibe Glucuronide + H2O -> Ezetimibe + D-glucuronate  (cytosol)
   Genes: 1181726.3.2384_56.peg

86. Cytosine Deaminase (5-Fluorocytosine)
   5-Fluorocytosine + H2O + H+ -> 5-Fluorouracil + Ammonium  (cytosol)
   Genes: 1181726.3.898.peg

87. Cytosine Deaminase (5-Fluorocytosine), periplasmatic
   5-Fluorocytosine + H2O + H+ -> 5-Fluorouracil + Ammonium  (periplasm)

88. fluvstatin-glucuronide beta-glucuronidase
   fluvstatin-glucuronide + H2O -> fluvastatin + D-glucuronate  (cytosol)
   Genes: 1181726.3.2384_56.peg

89. des-isopropyl-dihydro-fluvastatin-tetranor-glucuronide beta-glucuronidase
   des-isopropyl-dihydro-fluvastatin-tetranor-glucuronide + H2O -> des-isopropyl-dihydro-fluvastatin-tetranor + D-glucuronate  (cytosol)
   Genes: 1181726.3.2384_56.peg

90. Galantamine Glucuronide beta-glucuronidase
   Galantamine Glucuronide + H2O -> D-glucuronate + Galantamine  (cytosol)
   Genes: 1181726.3.2384_56.peg

91. Gemfibrozil 1-O-Beta-Glucuronide beta-glucuronidase
   Gemfibrozil 1-O-Beta-Glucuronide + H2O -> D-glucuronate + Gemfibrozil + H+  (cytosol)
   Genes: 1181726.3.2384_56.peg

92. M3 Glucuronide beta-glucuronidase
   M3 Glucuronide + H2O -> D-glucuronate + Gemfibrozil M3 (Benzoic Acid Metabolite) + H+  (cytosol)
   Genes: 1181726.3.2384_56.peg

93. M2 Glucuronide beta-glucuronidase
   M2 Glucuronide + H2O -> D-glucuronate + Gemfibrozil M2 (Benzyl Alcohol Metabolite) + H+  (cytosol)
   Genes: 1181726.3.2384_56.peg

94. M1 Glucuronide beta-glucuronidase
   M1 Glucuronide + H2O -> D-glucuronate + Gemfibrozil M1 (4-Ring Hydroxylated Metabolite) + H+  (cytosol)
   Genes: 1181726.3.2384_56.peg

95. glucuronide-thiomethyl-acetaminophen conjugate beta-glucuronidase
   glucuronide-thiomethyl-acetaminophen conjugate + H2O -> D-glucuronate + thiomethyl-conjugate-acetaminophen  (cytosol)
   Genes: 1181726.3.2384_56.peg

96. H+/K+ Gastric/Non-Gastric P-ATPase And ABC ATPase, periplasmatic, EC 3.6.3.10, 3.6.3.12
   ATP [cytosol] + H2O [cytosol] + potassium [periplasm] -> ADP [cytosol] + H+ [periplasm] + potassium [cytosol] + phosphate [cytosol]

97. Hesperetin 3 7-Diglucuronide beta-glucuronidase
   H2O + Hesperetin 3,7-Diglucuronide -> D-glucuronate + Hesperetin 7-O-Glucuronide (Aglycone Of Hesperidin)  (cytosol)
   Genes: 1181726.3.2384_56.peg

98. Hesperetin 7-O-Glucuronide (Aglycone Of Hesperidin) beta-glucuronidase
   H2O + Hesperetin 7-O-Glucuronide (Aglycone Of Hesperidin) -> D-glucuronate + Hesperetin  (cytosol)
   Genes: 1181726.3.2384_56.peg

99. Hesperetin 3 7-Diglucuronide beta-glucuronidase
   H2O + Hesperetin 3,7-Diglucuronide -> D-glucuronate + Hesperetin 3-O-Glucuronide (Aglycone Of Hesperidin)  (cytosol)
   Genes: 1181726.3.2384_56.peg

100. Hesperetin 3-O-Glucuronide (Aglycone Of Hesperidin) beta-glucuronidase
   H2O + Hesperetin 3-O-Glucuronide (Aglycone Of Hesperidin) -> D-glucuronate + Hesperetin  (cytosol)
   Genes: 1181726.3.2384_56.peg

101. Hesperetin 3-O-Glucuronide 7-Sulfate beta-glucuronidase
   H2O + Hesperetin 3-O-Glucuronide 7-Sulfate -> D-glucuronate + H+ + Hesperetin 7-O-Sulfate  (cytosol)
   Genes: 1181726.3.2384_56.peg

102. Hesperetin 7-O-Glucuronide 3-Sulfate beta-glucuronidase
   H2O + Hesperetin 7-O-Glucuronide 3-Sulfate -> D-glucuronate + H+ + Hesperetin 3-O-Sulfate  (cytosol)
   Genes: 1181726.3.2384_56.peg

103. ibuprofen acyl glucuronide beta-glucuronidase
   H2O + ibuprofen acyl glucuronide -> D-glucuronate + H+ + ibuprofen-S  (cytosol)
   Genes: 1181726.3.2384_56.peg

104. Indomethacin Glucuronide beta-glucuronidase
   H2O + Indomethacin Glucuronide -> D-glucuronate + H+ + Indomethacin  (cytosol)
   Genes: 1181726.3.2384_56.peg

105. Indanyl Glucuronide M1 beta-glucuronidase
   H2O + Indanyl Glucuronide M1 -> D-glucuronate + H+ + Indinavir  (cytosol)
   Genes: 1181726.3.2384_56.peg

106. 5-aminosalicylic acid acetylation
   Acetyl-CoA + Isoniazid <-> N-Acetylisoniazid + CoA  (cytosol)
   Genes: 1181726.3.2220_48.peg

107. Isosorbide 5-Mononitrate 2-Beta-D-Glucuronide beta-glucuronidase
   H2O + Isosorbide 5-Mononitrate 2-Beta-D-Glucuronide -> D-glucuronate + Isosorbide 5-Mononitrate  (cytosol)
   Genes: 1181726.3.2384_56.peg

108. Ketoprofen Glucuronide beta-glucuronidase
   H2O + Ketoprofen Glucuronide -> D-glucuronate + H+ + Ketoprofen (2-(3-Benzoylphenyl)Propionic Acid)  (cytosol)
   Genes: 1181726.3.2384_56.peg

109. Losartan-N1-glucuronide beta-glucuronidase
   H2O + Losartan-N1-glucuronide -> D-glucuronate + H+ + Losartan  (cytosol)
   Genes: 1181726.3.2384_56.peg

110. Losartan-M4 (glucuronide derivative) beta-glucuronidase
   H2O + Losartan-M4 (glucuronide derivative) -> D-glucuronate + H+ + Losartan-E3174/ losartan-M6  (cytosol)
   Genes: 1181726.3.2384_56.peg

111. Losartan-N2-glucuronide / Losartan-M7 beta-glucuronidase
   H2O + Losartan-N2-glucuronide / Losartan-M7 -> D-glucuronate + H+ + Losartan  (cytosol)
   Genes: 1181726.3.2384_56.peg

112. Midazolam-glucuronide beta-glucuronidase
   H2O + Midazolam-Glucuronide -> D-glucuronate + H+ + Midazolam  (cytosol)
   Genes: 1181726.3.2384_56.peg

113. Midazolam Glucuronide beta-glucuronidase
   H2O + Midazolam Glucuronide -> D-glucuronate + Midazolam  (cytosol)
   Genes: 1181726.3.2384_56.peg

114. Misonidazole Glucuronide beta-glucuronidase
   H2O + Misonidazole Glucuronide -> D-glucuronate + Misonidazole  (cytosol)
   Genes: 1181726.3.2384_56.peg

115. Morphine 3-Glucuronide beta-glucuronidase
   H2O + Morphine 3-Glucuronide -> D-glucuronate + H+ + Morphine  (cytosol)
   Genes: 1181726.3.2384_56.peg

116. Morphine 6-Glucuronide beta-glucuronidase
   H2O + Morphine 6-Glucuronide -> D-glucuronate + H+ + Morphine  (cytosol)
   Genes: 1181726.3.2384_56.peg

117. Metronidazole Beta-D-Glucuronide beta-glucuronidase
   H2O + Metronidazole Beta-D-Glucuronide -> D-glucuronate + Metronidazole  (cytosol)
   Genes: 1181726.3.2384_56.peg

118. Nisoldipine (M5) Glucuronide beta-glucuronidase
   H2O + Nisoldipine (M5) Glucuronide -> D-glucuronate + H+ + Nisoldipine (M5)  (cytosol)
   Genes: 1181726.3.2384_56.peg

119. Norverapamil Glucuronide beta-glucuronidase
   H2O + H+ + Norverapamil Glucuronide -> D-glucuronate + Norverapamil  (cytosol)
   Genes: 1181726.3.2384_56.peg

120. beta-glucuronidase reaction product export Norverapamil, periplasmatic
   Norverapamil [cytosol] -> Norverapamil [periplasm]

121. N-Hydroxylated Phenacetin Glucuronide beta-glucuronidase
   N-Hydroxylated Phenacetin Glucuronide + H2O -> N-Hydroxylated Phenacetin + D-glucuronate  (cytosol)
   Genes: 1181726.3.2384_56.peg

122. O-Desmethylepigalantamine Glucuronide beta-glucuronidase
   H2O + O-Desmethylepigalantamine Glucuronide -> D-glucuronate + O-Desmethylepigalantamine  (cytosol)
   Genes: 1181726.3.2384_56.peg

123. O-Desmethylgalantamine Glucuronide beta-glucuronidase
   H2O + O-Desmethylgalantamine Glucuronide -> D-glucuronate + O-Desmethylgalantamine  (cytosol)
   Genes: 1181726.3.2384_56.peg

124. Etravarine Monohydroxylated Glucuronide (M7) beta-glucuronidase
   H2O + Etravarine Monohydroxylated Glucuronide (M7) -> D-glucuronate + H+ + Etravarine Monohydroxylated (M1, M2, M3)  (cytosol)
   Genes: 1181726.3.2384_56.peg

125. Phenobarbital O-Glucuronide beta-glucuronidase
   H2O + Phenobarbital O-Glucuronide -> D-glucuronate + P-Hydroxyphenobarbital  (cytosol)
   Genes: 1181726.3.2384_56.peg

126. 3-(3-Hydroxyphenyl)Propionate Glucuronide beta-glucuronidase
   H2O + 3-(3-Hydroxyphenyl)Propionate Glucuronide -> D-glucuronate + p-hydroxyphenylpropionic acid  (cytosol)
   Genes: 1181726.3.2384_56.peg

127. Phenacetin Glucuronide beta-glucuronidase
   H2O + Phenacetin Glucuronide -> N-Hydroxylated Phenacetin + D-glucuronate  (cytosol)
   Genes: 1181726.3.2384_56.peg

128. Probenecid Acyl Beta-D-Glucuronide beta-glucuronidase
   H2O + Probenecid Acyl Beta-D-Glucuronide -> D-glucuronate + H+ + Probenecid  (cytosol)
   Genes: 1181726.3.2384_56.peg

129. Prontosil Glucuronide beta-glucuronidase
   H2O + Prontosil Glucuronide -> D-glucuronate + Prontosil  (cytosol)
   Genes: 1181726.3.2384_56.peg

130. Propranolol Glucuronide beta-glucuronidase
   H2O + Propranolol Glucuronide -> D-glucuronate + Propranolol  (cytosol)
   Genes: 1181726.3.2384_56.peg

131. Paroxetine Mii Glucuronide beta-glucuronidase
   H2O + Paroxetine Mii Glucuronide -> D-glucuronate + H+ + Paroxetine Mii  (cytosol)
   Genes: 1181726.3.2384_56.peg

132. Paroxetine Mi Glucuronide beta-glucuronidase
   H2O + Paroxetine Mi Glucuronide -> D-glucuronate + H+ + Paroxetine Mi  (cytosol)
   Genes: 1181726.3.2384_56.peg

133. pitavastatin-glucuronide beta-glucuronidase
   2 H2O + pitavastatin-glucuronide -> 2 D-glucuronate + 2 H+ + pitavastatin  (cytosol)
   Genes: 1181726.3.2384_56.peg

134. pravastatin glucuronide beta-glucuronidase
   H2O + pravastatin glucuronide -> D-glucuronate + pravastatin  (cytosol)
   Genes: 1181726.3.2384_56.peg

135. Lactam N-Glucuronide Of R406 beta-glucuronidase
   H2O + Lactam N-Glucuronide Of R406 -> D-glucuronate + H+ + R406  (cytosol)
   Genes: 1181726.3.2384_56.peg

136. Glucuronide R529 beta-glucuronidase
   H2O + Glucuronide R529 -> D-glucuronate + H+ + R529  (cytosol)
   Genes: 1181726.3.2384_56.peg

137. Regorafenib-glucuronide beta-glucuronidase
   H2O + regorafenib-N-ß-glucuronide -> D-glucuronate + H+ + Regorafenib  (cytosol)
   Genes: 1181726.3.2384_56.peg

138. Repaglinide Acyl-Beta-D-Glucuronide beta-glucuronidase
   H2O + Repaglinide Acyl-Beta-D-Glucuronide -> D-glucuronate + H+ + Repaglinide  (cytosol)
   Genes: 1181726.3.2384_56.peg

139. SKF 104557 Carbamyl Glucuronide beta-glucuronidase
   H2O + SKF 104557 Carbamyl Glucuronide -> CO2 + D-glucuronate + H+ + SKF 104557 (N-Despropyl Ropinirole)  (cytosol)
   Genes: 1181726.3.2384_56.peg

140. SKF 96990 Glucuronide beta-glucuronidase
   H2O + SKF 96990 Glucuronide -> D-glucuronate + SKF 96990  (cytosol)
   Genes: 1181726.3.2384_56.peg

141. SKF 89124 Glucuronide beta-glucuronidase
   H2O + SKF 89124 Glucuronide -> D-glucuronate + Hydroxy Ropinirole  (cytosol)
   Genes: 1181726.3.2384_56.peg

142. rosuvastatin-glucuronide beta-glucuronidase
   2 H2O + rosuvastatin-glucuronide -> 2 D-glucuronate + 2 H+ + rosuvastatin  (cytosol)
   Genes: 1181726.3.2384_56.peg

143. R-6-Hydroxywarfarin Glucuronate beta-glucuronidase
   R-6-Hydroxywarfarin Glucuronate + H2O -> R-6-Hydroxywarfarin + D-glucuronate + 2 H+  (cytosol)
   Genes: 1181726.3.2384_56.peg

144. R-7-Hydroxy Warfarin Glucuronate beta-glucuronidase
   R-7-Hydroxy Warfarin Glucuronate + H2O -> R-7-Hydroxywarfarin + D-glucuronate + 2 H+  (cytosol)
   Genes: 1181726.3.2384_56.peg

145. R-8-Hydroxywarfarin Glucuronate beta-glucuronidase
   R-8-Hydroxywarfarin Glucuronate + H2O -> R-8-Hydroxywarfarin + D-glucuronate + 2 H+  (cytosol)
   Genes: 1181726.3.2384_56.peg

146. SCH 488128 beta-glucuronidase
   H2O + SCH 488128 -> Ezetimibe + D-glucuronate  (cytosol)
   Genes: 1181726.3.2384_56.peg

147. SCH 57871 Glucuronide beta-glucuronidase
   H2O + SCH 57871 Glucuronide -> D-glucuronate + SCH 57871  (cytosol)
   Genes: 1181726.3.2384_56.peg

148. Selenate reductase (2-demethylmenaquinone), periplasmatic
   2-Demethylmenaquinol 8 [cytosol] + selenate [periplasm] -> 2-Demethylmenaquinone 8 [cytosol] + H2O [periplasm] + selenite [periplasm]

149. Selenate reductase (Menaquinol), periplasmatic
   Menaquinol 8 [cytosol] + selenate [periplasm] -> H2O [periplasm] + Menaquinone 8 [cytosol] + selenite [periplasm]

150. Nw 1689 Acyl Glucuronide beta-glucuronidase
   H2O + Nw 1689 Acyl Glucuronide -> D-glucuronate + H+ + Nw 1689 (N-Dealkylated Safinamide)  (cytosol)
   Genes: 1181726.3.2384_56.peg

151. Sulfathiazole Glucuronide beta-glucuronidase
   H2O + Sulfathiazole Glucuronide -> D-glucuronate + Sulfathiazole  (cytosol)
   Genes: 1181726.3.2384_56.peg

152. simvastatin-acyl-glucuronide beta-glucuronidase
   H2O + simvastatin-acyl-glucuronide -> D-glucuronate + H+ + simvastatin dihydroxy acid form  (cytosol)
   Genes: 1181726.3.2384_56.peg

153. 2-Sulfamoylacetylphenol Glucuronide beta-glucuronidase
   H2O + 2-Sulfamoylacetylphenol Glucuronide -> D-glucuronate + H+ + 2-Sulfamoylacetylphenol  (cytosol)
   Genes: 1181726.3.2384_56.peg

154. SN38 glucuronide beta-glucuronidase
   H2O + SN38 glucuronide -> D-glucuronate + H+ + SN-38  (cytosol)
   Genes: 1181726.3.2384_56.peg

155. Sulfinpyrazone Glucuronide beta-glucuronidase
   H2O + Sulfinpyrazone Glucuronide -> D-glucuronate + Sulfinpyrazone  (cytosol)
   Genes: 1181726.3.2384_56.peg

156. Sulfinpyrazone Sulfone Glucuronide beta-glucuronidase
   H2O + Sulfinpyrazone Sulfone Glucuronide -> D-glucuronate + Sulfinpyrazone Sulfone  (cytosol)
   Genes: 1181726.3.2384_56.peg

157. Sitagliptin M3 (Ether Glucuronide Conjugate Of A Hydroxylated Derivative) beta-glucuronidase
   H2O + Sitagliptin M3 (Ether Glucuronide Conjugate Of A Hydroxylated Derivative) -> D-glucuronate + Sitagliptin  (cytosol)
   Genes: 1181726.3.2384_56.peg

158. Sitagliptin M4 (N-Carbomyl Glucuronide Conjugate) beta-glucuronidase
   H2O + H+ + Sitagliptin M4 (N-Carbomyl Glucuronide Conjugate) -> CO2 + D-glucuronate + Sitagliptin  (cytosol)
   Genes: 1181726.3.2384_56.peg

159. S-4-Hydroxywarfarin Glucuronate beta-glucuronidase
   S-4-Hydroxywarfarin Glucuronate + H2O -> S-4-Hydroxywarfarin + D-glucuronate + 2 H+  (cytosol)
   Genes: 1181726.3.2384_56.peg

160. S-6-Hydroxywarfarin Glucuronate beta-glucuronidase
   S-6-Hydroxywarfarin Glucuronate + H2O -> S-6-Hydroxywarfarin + D-glucuronate + 2 H+  (cytosol)
   Genes: 1181726.3.2384_56.peg

161. N-(2-Methyl-3-Chlorophenyl)-Anthranilic Acid beta-glucuronidase
   H2O + N-(2-Methyl-3-Chlorophenyl)-Anthranilic Acid -> D-glucuronate + H+ + Tolfenamic Acid  (cytosol)
   Genes: 1181726.3.2384_56.peg

162. Troglitazone Glucuronide beta-glucuronidase
   H2O + Troglitazone Glucuronide -> D-glucuronate + Troglitazone  (cytosol)
   Genes: 1181726.3.2384_56.peg

163. NAD(P) transhydrogenase, periplasmatic, EC 1.6.1.1
   2 H+ [periplasm] + NADH [cytosol] + NADP+ [cytosol] -> 2 H+ [cytosol] + NAD+ [cytosol] + NADPH [cytosol]

164. N-(2-Hydroxymethyl-3-Chlorophenyl)-Anthranilic Acid beta-glucuronidase
   H2O + N-(2-Hydroxymethyl-3-Chlorophenyl)-Anthranilic Acid -> D-glucuronate + H+ + Tolfenamic Acid 2  (cytosol)
   Genes: 1181726.3.2384_56.peg

165. N-(2-Hydroxymethyl-3-Chloro-4-Hydroxyphenyl)-Anthranilic Acid beta-glucuronidase
   H2O + N-(2-Hydroxymethyl-3-Chloro-4-Hydroxyphenyl)-Anthranilic Acid -> D-glucuronate + H+ + Tolfenamic Acid 2A  (cytosol)
   Genes: 1181726.3.2384_56.peg

166. N-(2-Formyl-3-Chlorophenyl) Anthranilic Acid beta-glucuronidase
   H2O + N-(2-Formyl-3-Chlorophenyl) Anthranilic Acid -> D-glucuronate + H+ + Tolfenamic Acid 3  (cytosol)
   Genes: 1181726.3.2384_56.peg

167. Tolfenamic Acid M4A beta-glucuronidase
   H2O + Tolfenamic Acid M4A -> D-glucuronate + H+ + Tolfenamic Acid 1A  (cytosol)
   Genes: 1181726.3.2384_56.peg

168. N-(2-Methyl-3- Chloro-4-Hydroxyphenyl)-Anthranilic Acid beta-glucuronidase
   H2O + N-(2-Methyl-3- Chloro-4-Hydroxyphenyl)-Anthranilic Acid -> D-glucuronate + H+ + Tolfenamic Acid 1A  (cytosol)
   Genes: 1181726.3.2384_56.peg

169. Tolfenamic Acid M5A beta-glucuronidase
   H2O + Tolfenamic Acid M5A -> D-glucuronate + Tolfenamic Acid 1B  (cytosol)
   Genes: 1181726.3.2384_56.peg

170. Tolfenamic Acid M5B beta-glucuronidase
   H2O + Tolfenamic Acid M5B -> D-glucuronate + N-(2-Methyl-3-Chloro-5-Hydroxyphenyl)-Anthranilic Acid  (cytosol)
   Genes: 1181726.3.2384_56.peg

171. N-(2-Methyl-3-Chloro-5-Hydroxyphenyl)-Anthranilic Acid beta-glucuronidase
   H2O + N-(2-Methyl-3-Chloro-5-Hydroxyphenyl)-Anthranilic Acid -> D-glucuronate + H+ + Tolfenamic Acid 1B  (cytosol)
   Genes: 1181726.3.2384_56.peg

172. N-(2-Carboxy-3-Chlorophenyl)-Anthranilic Acid beta-glucuronidase
   H2O + N-(2-Carboxy-3-Chlorophenyl)-Anthranilic Acid -> D-glucuronate + H+ + Tolfenamic Acid 4  (cytosol)
   Genes: 1181726.3.2384_56.peg

173. N-(2-Methyl-3-Chloro-4-Metoxyphenyl)-Anthranilic Acid beta-glucuronidase
   H2O + N-(2-Methyl-3-Chloro-4-Metoxyphenyl)-Anthranilic Acid -> D-glucuronate + H+ + Tolfenamic Acid 1X  (cytosol)
   Genes: 1181726.3.2384_56.peg

174. Telmisartan Glucuronide beta-glucuronidase
   H2O + Telmisartan Glucuronide -> D-glucuronate + H+ + Telmisartan  (cytosol)
   Genes: 1181726.3.2384_56.peg

175. Tolcapone N-Acetyl Amino Glucuronide beta-glucuronidase
   H2O + Tolcapone N-Acetyl Amino Glucuronide -> D-glucuronate + Tolcapone N-Acetyl Amino Metabolite  (cytosol)
   Genes: 1181726.3.2384_56.peg

176. Tolcapone Amine Glucuronide beta-glucuronidase
   H2O + Tolcapone Amine Glucuronide -> D-glucuronate + Tolcapone Amine Derivative  (cytosol)
   Genes: 1181726.3.2384_56.peg

177. Tolcapone 3-Beta-D-Glucuronide beta-glucuronidase
   H2O + Tolcapone 3-Beta-D-Glucuronide -> D-glucuronate + Tolcapone  (cytosol)
   Genes: 1181726.3.2384_56.peg

178. Tempol 1-O-Glucuronide And 4-O-Glucoside beta-glucuronidase
   H2O + Tempol 1-O-Glucuronide And 4-O-Glucoside -> D-glucuronate + H+ + Tempol 4-O-Glucoside  (cytosol)
   Genes: 1181726.3.2384_56.peg

179. Tempol 4-O-Glucuronide beta-glucuronidase
   H2O + Tempol 4-O-Glucuronide -> D-glucuronate + H+ + Tempol Hydroxylamine  (cytosol)
   Genes: 1181726.3.2384_56.peg

180. thiomethyl-sulphoxide-acetaminophen-glucuronide beta-glucuronidase
   H2O + thiomethyl-sulphoxide-acetaminophen-glucuronide -> D-glucuronate + thiomethyl-sulphoxide-conjugate-acetaminophen  (cytosol)
   Genes: 1181726.3.2384_56.peg

181. Eltrombopag M3 (Glucuronide Conjugate) beta-glucuronidase
   2 S-Adenosyl-L-homocysteine + Eltrombopag M3 (Glucuronide Conjugate) + 4 H+ + 2 NADH -> 2 S-Adenosyl-L-methionine + D-glucuronate + 2 NAD+ + Sb-611855 (Intermediate Of M3)  (cytosol)
   Genes: 1181726.3.2384_56.peg

182. glucuronide-conjugate of 3-methoxy-acetaminophen beta-glucuronidase
   S-Adenosyl-L-methionine + glucuronide-conjugate of 3-methoxy-acetaminophen + H2O -> 3-methoxy-acetaminophen + S-Adenosyl-L-homocysteine + D-glucuronate + H+  (cytosol)
   Genes: 1181726.3.2384_56.peg

Genes: 1181726.3.2384_56.peg, 1181726.3.3017_36.peg, 1181726.3.2220_48.peg, 1181726.3.898.peg